One subsystem of Genome-scale metabolic model for hepatocytes, iHepatocytes2322 (SysBioChalmers/EnzymeConstrained_humanModels), a genome-scale metabolic model of Homo sapiens: 20 reactions and 13 genes.

reaction | equation | compartment | EC | gene rule | PMID
Very-Long-Chain 3-Oxoacyl Coenzyme A Synthase | malonyl-CoA_C24H38N7O19P3S + palmitoyl-CoA_C37H66N7O17P3S -> 3-oxooctadecanoyl-CoA_C39H68N7O18P3S + CO2_CO2 + CoA_C21H36N7O16P3S | cytosol | 2.3.1.199 | (ELOVL5) or (ELOVL1) or (ELOVL4) or (ELOVL3) or (ELOVL7) or (ELOVL6) or (ELOVL2) | -
HMR_2191 | 3-oxooctadecanoyl-CoA_C39H68N7O18P3S + H+_H + NADPH_C21H30N7O17P3 -> 3-hydroxyoctadecanoyl-CoA_C39H70N7O18P3S + NADP+_C21H29N7O17P3 | cytosol | 1.1.1.330 | HSD17B12 | -
Very-Long-Chain (3R)-3-Hydroxyacyl Coenzyme A Dehydratase | 3-hydroxyoctadecanoyl-CoA_C39H70N7O18P3S -> (2E)-octadecenoyl-CoA_C39H68N7O17P3S + H2O_H2O | cytosol | 4.2.1.134 | (HACD3) or (HIGD2A) or (HACD1) or (HACD2) | -
HMR_2194 | (2E)-octadecenoyl-CoA_C39H68N7O17P3S + H+_H + NADPH_C21H30N7O17P3 -> NADP+_C21H29N7O17P3 + stearoyl-CoA_C39H70N7O17P3S | cytosol | 1.3.1.93 | TECR | -
HMR_2201 | malonyl-CoA_C24H38N7O19P3S + stearoyl-CoA_C39H70N7O17P3S -> 3-oxoeicosanoyl-CoA_C41H72N7O18P3S + CO2_CO2 + CoA_C21H36N7O16P3S | cytosol | 2.3.1.199 | (ELOVL5) or (ELOVL1) or (ELOVL4) or (ELOVL3) or (ELOVL7) or (ELOVL6) or (ELOVL2) | -
HMR_2202 | 3-oxoeicosanoyl-CoA_C41H72N7O18P3S + H+_H + NADPH_C21H30N7O17P3 -> 3-hydroxyeicosanoyl-CoA_C41H74N7O18P3S + NADP+_C21H29N7O17P3 | cytosol | 1.1.1.330 | HSD17B12 | -
HMR_2203 | 3-hydroxyeicosanoyl-CoA_C41H74N7O18P3S -> (2E)-eicosenoyl-CoA_C41H72N7O17P3S + H2O_H2O | cytosol | 4.2.1.134 | (HACD3) or (HIGD2A) or (HACD1) or (HACD2) | -
HMR_2204 | (2E)-eicosenoyl-CoA_C41H72N7O17P3S + H+_H + NADPH_C21H30N7O17P3 -> eicosanoyl-CoA_C41H74N7O17P3S + NADP+_C21H29N7O17P3 | cytosol | 1.3.1.93 | TECR | -
HMR_2205 | eicosanoyl-CoA_C41H74N7O17P3S + malonyl-CoA_C24H38N7O19P3S -> 3-oxodocosanoyl-CoA_C43H76N7O18P3S + CO2_CO2 + CoA_C21H36N7O16P3S | cytosol | 2.3.1.199 | (ELOVL5) or (ELOVL1) or (ELOVL4) or (ELOVL3) or (ELOVL7) or (ELOVL6) or (ELOVL2) | -
HMR_2208 | 3-oxodocosanoyl-CoA_C43H76N7O18P3S + H+_H + NADPH_C21H30N7O17P3 -> 3-hydroxydocosanoyl-CoA_C43H78N7O18P3S + NADP+_C21H29N7O17P3 | cytosol | 1.1.1.330 | HSD17B12 | -
HMR_2209 | 3-hydroxydocosanoyl-CoA_C43H78N7O18P3S -> (2E)-docosenoyl-CoA_C43H76N7O17P3S + H2O_H2O | cytosol | 4.2.1.134 | (HACD3) or (HIGD2A) or (HACD1) or (HACD2) | -
Very-Long-Chain Enoyl Coenzyme A Reductase | (2E)-docosenoyl-CoA_C43H76N7O17P3S + H+_H + NADPH_C21H30N7O17P3 -> docosanoyl-CoA_C43H78N7O17P3S + NADP+_C21H29N7O17P3 | cytosol | 1.3.1.93 | TECR | -
Very-Long-Chain 3-Oxoacyl Coenzyme A Synthase | docosanoyl-CoA_C43H78N7O17P3S + malonyl-CoA_C24H38N7O19P3S -> 3-oxotetracosanoyl-CoA_C45H80N7O18P3S + CO2_CO2 + CoA_C21H36N7O16P3S | cytosol | 2.3.1.199 | (ELOVL5) or (ELOVL1) or (ELOVL4) or (ELOVL3) or (ELOVL7) or (ELOVL6) or (ELOVL2) | -
HMR_2212 | 3-oxotetracosanoyl-CoA_C45H80N7O18P3S + H+_H + NADPH_C21H30N7O17P3 -> 3-hydroxytetracosanoyl-CoA_C45H82N7O18P3S + NADP+_C21H29N7O17P3 | cytosol | 1.1.1.330 | HSD17B12 | -
HMR_2213 | 3-hydroxytetracosanoyl-CoA_C45H82N7O18P3S -> (2E)-tetracosenoyl-CoA_C45H80N7O17P3S + H2O_H2O | cytosol | 4.2.1.134 | (HACD3) or (HIGD2A) or (HACD1) or (HACD2) | -
HMR_2214 | (2E)-tetracosenoyl-CoA_C45H80N7O17P3S + H+_H + NADPH_C21H30N7O17P3 -> NADP+_C21H29N7O17P3 + tetracosanoyl-CoA_C45H82N7O17P3S | cytosol | 1.3.1.93 | TECR | -
Very-Long-Chain 3-Oxoacyl Coenzyme A Synthase | malonyl-CoA_C24H38N7O19P3S + tetracosanoyl-CoA_C45H82N7O17P3S -> 3-oxohexacosanoyl-CoA_C47H84N7O18P3S + CO2_CO2 + CoA_C21H36N7O16P3S | cytosol | 2.3.1.199 | (ELOVL5) or (ELOVL1) or (ELOVL4) or (ELOVL3) or (ELOVL7) or (ELOVL6) or (ELOVL2) | -
Very-Long-Chain 3-Oxoacyl Coenzyme A Reductase | 3-oxohexacosanoyl-CoA_C47H84N7O18P3S + H+_H + NADPH_C21H30N7O17P3 -> 3-hydroxyhexacosanoyl-CoA_C47H86N7O18P3S + NADP+_C21H29N7O17P3 | cytosol | 1.1.1.330 | HSD17B12 | -
Very-Long-Chain (3R)-3-Hydroxyacyl Coenzyme A Dehydratase | 3-hydroxyhexacosanoyl-CoA_C47H86N7O18P3S -> (2E)-hexacosenoyl-CoA_C47H84N7O17P3S + H2O_H2O | cytosol | 4.2.1.134 | (HACD3) or (HIGD2A) or (HACD1) or (HACD2) | -
Very-Long-Chain Enoyl Coenzyme A Reductase | (2E)-hexacosenoyl-CoA_C47H84N7O17P3S + H+_H + NADPH_C21H30N7O17P3 -> hexacosanoyl-CoA_C47H86N7O17P3S + NADP+_C21H29N7O17P3 | cytosol | 1.3.1.93 | TECR | -

Subsystem: Fatty acid elongation (even-chain)